# Aminobenzoate degradation - Ralstonia solanacearum UY031
KEGG pathway rsy00627
Organism: Ralstonia solanacearum UY031 (Prokaryotes > Bacteria > Betaproteobacteria > Ralstonia)
The steps and any description are KEGG's general ones. This genome's genes are matched to them by orthology.
Class: Metabolism > Xenobiotics biodegradation and metabolism

Reactions
- Anthranilate => Anthraniloyl-CoA. ATP + Anthranilate + CoA <=> AMP + Diphosphate + Anthraniloyl-CoA (R00982, EC 6.2.1.32). Catalysed by 2-aminobenzoate-CoA ligase: bclA (RSUY_32590).
- Anthraniloyl-CoA => 2-Amino-5-oxocyclohex-1-enecarbonyl-CoA. Anthraniloyl-CoA + Oxygen + 2 NADH + 2 H+ <=> 2-Amino-5-oxocyclohex-1-enecarbonyl-CoA + H2O + 2 NAD+ (R03998, EC 1.14.13.40). Catalysed by anthraniloyl-CoA monooxygenase: RSUY_32540.
- Anthraniloyl-CoA => 2-Amino-5-oxocyclohex-1-enecarbonyl-CoA. Anthraniloyl-CoA + Oxygen + 2 NADPH + 2 H+ <=> 2-Amino-5-oxocyclohex-1-enecarbonyl-CoA + H2O + 2 NADP+ (R03999, EC 1.14.13.40). Catalysed by anthraniloyl-CoA monooxygenase: RSUY_32540.
- Benzoyl phosphate => Benzoate. Benzoyl phosphate + H2O <=> Benzoate + Orthophosphate (R01421, EC 3.6.1.7). Catalysed by acylphosphatase: acyP (RSUY_01180), RSUY_30580.
- 4-Hydroxy-3-methoxy-benzaldehyde => Vanillate. 4-Hydroxy-3-methoxy-benzaldehyde + NAD+ + H2O <=> Vanillate + NADH + H+ (R05699, EC 1.2.1.67). Catalysed by vanillin dehydrogenase: vdh (RSUY_35590).
- Vanillate => 3,4-Dihydroxybenzoate. Vanillate + Oxygen + NADH + H+ <=> 3,4-Dihydroxybenzoate + NAD+ + H2O + Formaldehyde (R05274, EC 1.14.13.82). Catalysed by vanillate monooxygenase: tsaM1 (RSUY_35550); vanillate monooxygenase ferredoxin subunit: pobB (RSUY_35560).
- 4-Hydroxybenzaldehyde => 4-Hydroxybenzoate. 4-Hydroxybenzaldehyde + NAD+ + H2O <=> 4-Hydroxybenzoate + NADH + H+ (R01293, EC 1.2.1.28). Catalysed by benzaldehyde dehydrogenase (NAD): xylC (RSUY_35630).
- Benzaldehyde => Benzoate. Benzaldehyde + NAD+ + H2O <=> Benzoate + NADH + H+ (R01419, EC 1.2.1.28). Catalysed by benzaldehyde dehydrogenase (NAD): xylC.
- Phenol => 4-Hydroxybenzoate. 4-Hydroxybenzoate <=> Phenol + CO2 (R01238, EC 4.1.1.61). Catalysed by flavin prenyltransferase: ubiX (RSUY_05660).
- Nitrobenzene => Catechol. Nitrobenzene + Oxygen + NADH + H+ <=> Catechol + Nitrite + NAD+ (R07706, EC 1.14.12.23). Catalysed by naphthalene 1,2-dioxygenase ferredoxin component: RSUY_15100; naphthalene 1,2-dioxygenase ferredoxin reductase component: RSUY_15130.
- Gallate => (1E)-4-Oxobut-1-ene-1,2,4-tricarboxylate. Gallate + Oxygen <=> (1E)-4-Oxobut-1-ene-1,2,4-tricarboxylate (R09565, EC 1.13.11.57). Catalysed by gallate dioxygenase: galA (RSUY_46170).
- 3-Hydroxyaminophenol <=> Aminohydroquinone (R06988, EC 5.4.4.3). Catalysed by 3-(hydroxyamino)phenol mutase: RSUY_16920.
- 3-Hydroxyaminophenol <=> 4-Aminocatechol (R09284, EC 5.4.4.3). Catalysed by 3-(hydroxyamino)phenol mutase: RSUY_16920.
- Links 4-Nitrobenzoate and 4-Hydroxylaminobenzoate. 4-Nitrobenzoate + 2 NADPH + 2 H+ <=> 4-Hydroxylaminobenzoate + 2 NADP+ + H2O (R13557, EC 1.7.1.-). Catalysed by 4-nitrobenzoate reductase: RSUY_21010.

Compounds on the reference map, across all species
Catechol; Anthranilate; Phenol; 4-Hydroxybenzoate; Benzoate; 2,3-Dihydroxybenzoate; 3,4-Dihydroxybenzoate; Benzaldehyde; Aniline; p-Benzoquinone; Benzoyl-CoA; Hydroquinone; 4-Aminobenzoate; 3-Hydroxyanthranilate; 4-Hydroxybenzaldehyde; 4-Hydroxy-3-methoxy-benzaldehyde; 4-Nitrophenol; Crotonoyl-CoA; 1,2,3-Trihydroxybenzene; (S)-3-Hydroxybutanoyl-CoA; Gallate; o-Methoxyphenol; (R)-Mandelate; (S)-Mandelate; 2-Aminophenol; alpha-Oxo-benzeneacetic acid; Phloroglucinol; 2-Maleylacetate; 4-Nitrocatechol; Anthraniloyl-CoA; 4-Hydroxyaniline; Hydroxylaminobenzene; Phenolic phosphate; Benzene-1,2,4-triol; 4-Hydroxybenzoyl-CoA; (S)-4-Hydroxymandelate; 4-Nitrophenyl phosphate; 4-Hydroxyphenylglyoxylate; 2-Pyrone-4,6-dicarboxylate; 2-Aminomuconate semialdehyde; (1E)-4-Oxobut-1-ene-1,2,4-tricarboxylate; 4-Carboxy-2-hydroxymuconate semialdehyde; 2-Amino-5-oxocyclohex-1-enecarbonyl-CoA; 3-O-Methylgallate; Benzoyl phosphate; Vanillyl alcohol; 4-Aminobenzenesulfonate; Terephthalate; Parathion; Aminoparathion; Paraoxon; Diethylthiophosphoric acid; Diethylphosphoric acid; Vanillate; 4-Carboxy-4'-sulfoazobenzene; 4-Sulfocatechol; 3-Sulfomuconate; 4-Sulfolactone; Dihydrophloroglucinol; Nitrobenzene; Nitrosobenzene; 2-Hydroxy-1,4-benzoquinone; (R)-Mandelamide; 1,4-Cyclohexanedione; Benzonitrile; Benzamide; Syringic acid; 3-Nitrophenol; 3-Hydroxyaminophenol; Aminohydroquinone; Phenylboronic acid; o-Nitrobenzoate; o-Hydroxylaminobenzoate; Cyclopropanecarboxylate; Cyclopropanecarboxyl-CoA; 3-Hydroxy-5-oxohexanoate; 3-Hydroxy-5-oxohexanoyl-CoA; Thiobenzamide; Thiobenzamide S-oxide; Thiobenzamide S,S-dioxide; 5-Carboxyvanillic acid; 4-Carboxy-2-hydroxy-6-methoxy-6-oxohexa-2,4-dienoate; 5,5'-Dehydrodivanillate; 2,2',3-Trihydroxy-3'-methoxy-5,5'-dicarboxybiphenyl; 4-[2-(5-Carboxy-2-hydroxy-3-methoxyphenyl)-2-oxoethylidene]-2-hydroxy-2-pentenedioate; 4-Aminocatechol; 4-Nitrobenzoate; 4-Hydroxylaminobenzoate

Related pathways
- Benzoate degradation; Tryptophan metabolism
